Model Exported from COBRA Toolbox (hongzhonglu/yeast_GEM_multi_omics_analysis): C5-branched dibasic acid metabolism
Organism: Saccharomyces cerevisiae S288C
3 reactions and 2 genes.

- ATP + CoA + itaconate <=> ADP + itaconyl-CoA + phosphate in the cytoplasm. itaconate-CoA ligase (ADP-forming), encoded by LSC2 and LSC1.
- cis-aconitate <=> trans-aconitate in the cytoplasm. spontaneous cis-aconitate(3-) to trans-aconitate, no gene assigned.
- cis-aconitate <=> trans-aconitate in the cytoplasm. spontaneous cis-aconitate(3-) to trans-aconitate, no gene assigned.